Phenylalanine metabolism in Streptococcus pneumoniae EU NP05
Subsystem of AGORA2 Streptococcus pneumoniae EU NP05, a genome-scale metabolic model of Streptococcus pneumoniae EU NP05, version 2.01. It holds 11 reactions and 12 genes.

- D-Erythrose 4-phosphate + Water + Phosphoenolpyruvate → 2-Dehydro-3-deoxy-D-arabino-heptonate 7-phosphate + hydrogenphosphate in the cytosol. 3-deoxy-D-arabino-heptulosonate 7-phosphate synthetase (EC 4.1.2.15), encoded by unknown gene and (CN25_RS11100 or CN25_RS11105) and unknown gene.
- 2-Dehydro-3-deoxy-D-arabino-heptonate 7-phosphate → 3-Dehydroquinate + hydrogenphosphate in the cytosol. 3-dehydroquinate synthase (EC 4.2.3.4), encoded by CN25_RS09610.
- 3-Dehydroquinate → 3-Dehydroshikimate + Water in the cytosol. 3-dehydroquinate dehydratase, irreversible (EC 4.2.1.10), encoded by CN25_RS09620.
- 3-Dehydroshikimate + proton + Nicotinamide adenine dinucleotide phosphate - reduced ⇌ Nicotinamide adenine dinucleotide phosphate + Shikimate in the cytosol. shikimate dehydrogenase (EC 1.1.1.25), encoded by CN25_RS09615.
- ATP + Shikimate → ADP + proton + Shikimate 5-phosphate in the cytosol. shikimate kinase (EC 2.7.1.71), encoded by 760881.3.1300_1.peg.
- Phosphoenolpyruvate + Shikimate 5-phosphate ⇌ 5-O-(1-Carboxyvinyl)-3-phosphoshikimate + hydrogenphosphate in the cytosol. 3-phosphoshikimate 1-carboxyvinyltransferase (EC 2.5.1.19), encoded by 760881.3.1301.peg.
- 5-O-(1-Carboxyvinyl)-3-phosphoshikimate → chorismate + hydrogenphosphate in the cytosol. chorismate synthase (EC 4.2.3.5), encoded by 760881.3.1304_9.peg.
- chorismate → Prephenate in the cytosol. chorismate mutase (EC 5.4.99.5), encoded by 760881.3.1228_10.peg.
- L-Arogenate + Oxaloacetate ⇌ L-aspartate + Prephenate in the cytosol. L-arogenate:2-oxoglutarate aminotransferase (EC 2.6.1.57), encoded by 760881.3.1474_21.peg or 760881.3.36_18.peg.
- proton + Prephenate → Carbon dioxide + Water + keto-phenylpyruvate in the cytosol. prephenate dehydratase (EC 4.2.1.51), encoded by 760881.3.1299_13.peg.
- 2-Oxoglutarate + L-phenylalanine ⇌ L-glutamate + keto-phenylpyruvate in the cytosol. Phenylalanine Transaminase (EC 2.6.1.1, 2.6.1.42, 2.6.1.5, 2.6.1.57, 2.6.1.58, 2.6.1.9), encoded by 760881.3.1474_21.peg or 760881.3.36_18.peg.

Genes: 760881.3.1228_10.peg, 760881.3.1304_9.peg, CN25_RS11100, CN25_RS11105, CN25_RS09610, CN25_RS09620, 760881.3.1474_21.peg, 760881.3.36_18.peg, 760881.3.1299_13.peg, 760881.3.1301.peg, CN25_RS09615, 760881.3.1300_1.peg